One subsystem of EMBL GEMs Comamonas terrigena NBRC 13299, a genome-scale metabolic model of Comamonas terrigena NBRC 13299: 11 reactions and 8 genes.
The model file names no subsystems; reactions are grouped by the subsystem or pathway that their identifiers have in BiGG, VMH, KEGG or MetaCyc, so a group may be only a fragment of its pathway.

reaction | equation | compartment | EC | gene rule | PMID
Murein D,D-carboxypeptidase (murein5p3p) (periplasm) | H2O + Two linked disacharide pentapeptide and tripeptide murein units (uncrosslinked, middle of chain) -> D-Alanine + Two linked disacharide tetrapeptide and tripeptide murein units (uncrosslinked, middle of chain) | periplasm | 3.4.16.4 | CT3_RS01170 [WP_066538879_1] or WP_083520465.1 | -
Murein polymerizing transglycosylase | 2 Undecaprenyl-diphospho-N-acetylmuramoyl-(N-acetylglucosamine)-L-ala-D-glu-meso-2,6-diaminopimeloyl-D-ala-D-ala [cytosol] -> 2 H+ [cytosol] + 2 Undecaprenyl diphosphate [cytosol] + Two linked disacharide pentapeptide murein units (uncrosslinked, middle of chain) [periplasm] | several | - | CT3_RS17745 [WP_066537678_1] or mtgA [WP_066537752_1] or (murJ [WP_066537345_1] and CT3_RS17745 [WP_066537678_1]) or (murJ [WP_066537345_1] and WP_083520454.1) | -
Murein crosslinking transpeptidase 1A:(A2pm->D-ala) (periplasm) | Two linked disacharide pentapeptide murein units (uncrosslinked, middle of chain) -> D-Alanine + Two disacharide linked murein units, pentapeptide crosslinked tetrapeptide (A2pm->D-ala) (middle of chain) | periplasm | - | CT3_RS17745 [WP_066537678_1] or CT3_RS17975 [WP_066537859_1] or WP_083520502.1 | -
Murein D,D-carboxypeptidase (murein5px4p) (periplasm) | H2O + Two disacharide linked murein units, pentapeptide crosslinked tetrapeptide (A2pm->D-ala) (middle of chain) -> D-Alanine + Two disacharide linked murein units, tetrapeptide corsslinked tetrapeptide (A2pm->D-ala) (middle of chain) | periplasm | 3.4.16.4 | CT3_RS01170 [WP_066538879_1] or WP_083520465.1 | -
Murein crosslinking transpeptidase 1B:(A2pm->A2pm) (periplasm) | Two linked disacharide pentapeptide murein units (uncrosslinked, middle of chain) -> D-Alanyl-D-alanine + Two disacharide linked murein units, pentapeptide corsslinked tripeptide (A2pm->A2pm) (middle of chain) | periplasm | - | CT3_RS17745 [WP_066537678_1] | -
Murein L,D-carboxypeptidase (murein5px3p) (periplasm) | H2O + Two disacharide linked murein units, pentapeptide corsslinked tripeptide (A2pm->A2pm) (middle of chain) -> D-Alanyl-D-alanine + Two disacharide linked murein units, tripeptide crosslinked tripeptide (A2pm->A2pm) (middle of chain) | periplasm | 3.4.17.13 | - | -
Murein D,D-carboxypeptidase (murein5p5p) (periplasm) | H2O + Two linked disacharide pentapeptide murein units (uncrosslinked, middle of chain) -> D-Alanine + Two linked disacharide pentapeptide and tetrapeptide murein units (uncrosslinked, middle of chain) | periplasm | 3.4.16.4 | CT3_RS01170 [WP_066538879_1] or WP_083520465.1 | -
Murein D,D-carboxypeptidase (murein5p4p) (periplasm) | H2O + Two linked disacharide pentapeptide and tetrapeptide murein units (uncrosslinked, middle of chain) -> D-Alanine + Two linked disacharide tetrapeptide murein units (uncrosslinked, middle of chain) | periplasm | 3.4.16.4 | CT3_RS01170 [WP_066538879_1] or WP_083520465.1 | -
Murein polymerizing transglycosylase 2 (three linked units) | Undecaprenyl-diphospho-N-acetylmuramoyl-(N-acetylglucosamine)-L-ala-D-glu-meso-2,6-diaminopimeloyl-D-ala-D-ala [cytosol] + Two linked disacharide pentapeptide murein units (uncrosslinked, middle of chain) [periplasm] -> H+ [cytosol] + Undecaprenyl diphosphate [cytosol] + Three linked disacharide pentapeptide murein units (uncrosslinked, middle of chain) [periplasm] | several | - | CT3_RS17745 [WP_066537678_1] or mtgA [WP_066537752_1] or (murJ [WP_066537345_1] and CT3_RS17745 [WP_066537678_1]) or (murJ [WP_066537345_1] and WP_083520454.1) | -
Murein crosslinking transpeptidase 1A:(A2pm->D-ala) (periplasm) | Three linked disacharide pentapeptide murein units (uncrosslinked, middle of chain) -> 2 D-Alanine + Three disacharide linked murein units (pentapeptide crosslinked tetrapeptide (A2pm->D-ala) tetrapeptide corsslinked tetrapeptide (A2pm->D-ala)) (middle of chain) | periplasm | - | CT3_RS17745 [WP_066537678_1] or CT3_RS17975 [WP_066537859_1] or WP_083520502.1 | -
Murein D,D-carboxypeptidase (murein5px4px4p) (periplasm) | H2O + Three disacharide linked murein units (pentapeptide crosslinked tetrapeptide (A2pm->D-ala) tetrapeptide corsslinked tetrapeptide (A2pm->D-ala)) (middle of chain) -> D-Alanine + Three disacharide linked murein units (tetrapeptide crosslinked tetrapeptide (A2pm->D-ala) & tetrapeptide corsslinked tetrapeptide (A2pm->D-ala)) (middle of chain) | periplasm | 3.4.16.4 | CT3_RS01170 [WP_066538879_1] or WP_083520465.1 | -

Genes: CT3_RS17745, CT3_RS17975, WP_083520502.1, CT3_RS01170, WP_083520465.1, mtgA, murJ, WP_083520454.1

Subsystem: Murein Biosynthesis